Glyoxylate Metabolism in Escherichia coli str. K-12 substr. MG1655
Subsystem of glycolateanerobicNO3 (SBRG/MetPath), a genome-scale metabolic model of Escherichia coli str. K-12 substr. MG1655. It holds 4 reactions and 4 genes.

1. Glyoxalate carboligase, EC 4.1.1.47
   2 Glyoxylate + H+ -> 2-Hydroxy-3-oxopropanoate + CO2  (cytosol)
   Genes: gcl

2. Glycerate kinase, EC 2.7.1.31
   ATP + (R)-Glycerate -> 3-Phospho-D-glycerate + ADP + H+  (cytosol)
   Genes: glxK

3. Glycolate dehydrogenase (NAD), EC 1.1.1.26, 1.1.1.29, 1.1.1.79
   Glyoxylate + H+ + NADH -> Glycolate + NAD+  (cytosol)
   Genes: ghrB or ghrA

4. Glycolate dehydrogenase (NADP), EC 1.1.1.79
   Glyoxylate + H+ + NADPH -> Glycolate + NADP+  (cytosol)
   Genes: ghrA or ghrB

Genes: gcl, glxK, ghrB, ghrA